One subsystem of Bt (Clem-Jos/pairwise_tool_comp), a genome-scale metabolic model of Bacteroides thetaiotaomicron VPI-5482: 24 reactions and 23 genes.

reaction | equation | compartment | EC | gene rule | PMID
acetylornithine deacetylase | H2O + N2-Acetyl-L-ornithine -> Acetate + Ornithine | cytoplasm | 3.5.1.16 | COBRAProtein46 [BT_3549] | -
ornithine transaminase | 2-Oxoglutarate + Ornithine -> L-Glutamate + L-Glutamate 5-semialdehyde | cytoplasm | 2.6.1.13 | COBRAProtein48 [BT_3758] | -
L-glutamate 5-semialdehyde dehydratase (spontaneous) | L-Glutamate 5-semialdehyde <-> H2O + H+ + 1-Pyrroline-5-carboxylate | cytoplasm | - | - | -
1-pyrroline-5-carboxylate dehydrogenase | 2 H2O + NAD+ + 1-Pyrroline-5-carboxylate -> H+ + L-Glutamate + NADH | cytoplasm | 1.5.1.12 | COBRAProtein785 [BT_3115] | -
N-acetylglutamate synthase | L-Glutamate + Acetyl-CoA -> H+ + CoA + N-Acetyl-L-glutamate | cytoplasm | 2.3.1.1 | - | -
acetylglutamate kinase | ATP(4-) + N-Acetyl-L-glutamate -> ADP + N-Acetyl-L-glutamyl 5-phosphate | cytoplasm | 2.7.2.8 | COBRAProtein39 [BT_3395] | -
N-acetyl-g-glutamyl-phosphate reductase | NADP+ + phosphate + N-Acetyl-L-glutamate 5-semialdehyde <-> H+ + NADPH + N-Acetyl-L-glutamyl 5-phosphate | cytoplasm | 1.2.1.38 | COBRAProtein67 [BT_3759] | -
acetylornithine transaminase | 2-Oxoglutarate + N2-Acetyl-L-ornithine <-> L-Glutamate + N-Acetyl-L-glutamate 5-semialdehyde | cytoplasm | 2.6.1.11 | COBRAProtein48 [BT_3758] | -
glutamate 5-kinase | L-Glutamate + ATP(4-) -> ADP + L-Glutamate 5-phosphate | cytoplasm | 2.7.2.11 | COBRAProtein561 [BT_3719] | -
glutamate-5-semialdehyde dehydrogenase | H+ + NADPH + L-Glutamate 5-phosphate -> NADP+ + phosphate + L-Glutamate 5-semialdehyde | cytoplasm | 1.2.1.41 | COBRAProtein463 [BT_3718] | -
L-ProlineNADP+ 5-oxidoreductase | NADP+ + L-Proline <-> 2 H+ + NADPH + 1-Pyrroline-5-carboxylate | cytoplasm | 1.5.1.2 | COBRAProtein786 [BT_1902] or COBRAProtein787 [BT_3757] | -
arginine decarboxylase | H+ + L-Arginine -> CO2 + Agmatine | cytoplasm | 4.1.1.19 | COBRAProtein213 [BT_3394] | -
Agmantine deiminase | H2O + Agmatine -> Ammonium + N-Carbamoylputrescine | cytoplasm | 3.5.3.12 | COBRAProtein66 [BT_0876] | -
arginase | H2O + L-Arginine -> Ornithine + Urea | cytoplasm | 3.5.3.1 | COBRAProtein214 [BT_1099] | -
L-erythro-4-Hydroxyglutamate:2-oxoglutarate aminotransferase | 2-Oxoglutarate + L-erythro-4-Hydroxyglutamate -> L-Glutamate + 4-Hydroxy-2-oxoglutarate | cytoplasm | 2.6.1.1 | COBRAProtein238 [BT_0666] or COBRAProtein239 [BT_1077] or COBRAProtein240 [BT_1476] or COBRAProtein241 [BT_2415] or COBRAProtein237 [BT_3375] or COBRAProtein236 [BT_3720] or COBRAProtein235 [BT_3935] | -
2-dehydro-3-deoxy-phosphogluconate aldolase | 4-Hydroxy-2-oxoglutarate <-> pyruvate + Glyoxylate | cytoplasm | 4.1.2.14 | COBRAProtein348 [BT_0489] | -
methylthioadenosine nucleosidase | H2O + 5-Methylthioadenosine -> Adenine + 5-Methylthio-D-ribose | cytoplasm | 3.2.2.16 | COBRAProtein22 [BT_4451] | -
L-ProlineNAD+ 5-oxidoreductase | NAD+ + L-Proline -> 2 H+ + NADH + 1-Pyrroline-5-carboxylate | cytoplasm | 1.5.1.2 | COBRAProtein786 [BT_1902] or COBRAProtein787 [BT_3757] | -
Proline dehydrogenase | L-Proline + FAD -> H+ + 1-Pyrroline-5-carboxylate + FADH2 | cytoplasm | 1.5.99.8 | COBRAProtein785 [BT_3115] | -
Proline dehydrogenase (trans-4-Hydroxy-L-proline) | FAD + trans-4-Hydroxy-L-proline <-> H+ + L-1-Pyrroline-3-hydroxy-5-carboxylate + FADH2 | cytoplasm | 1.5.99.8 | COBRAProtein785 [BT_3115] | -
L-1-Pyrroline-3-hydroxy-5-carboxylate spontaneous conversion to L-4-Hydroxyglutamate semialdehyde | H2O + H+ + L-1-Pyrroline-3-hydroxy-5-carboxylate <-> L-4-hydroxyglutamic semialdehyde | cytoplasm | - | - | -
N-succinyl-L-ornithine transcarbamylase | Carbamoyl phosphate + N2-Succinyl-L-ornithine -> phosphate + N-succinyl-L-citrulline | cytoplasm | 2.1.3.11 | COBRAProtein911 [BT_3717] | -
N-succinyl-L-citrulline desuccinylase (spontaneous) | H2O + N-succinyl-L-citrulline -> H+ + L-Citrulline + Succinate | cytoplasm | - | - | -
argininosuccinate synthase, reversible | ATP(4-) + L-Aspartate + L-Citrulline <-> H+ + AMP + Diphosphate + N(omega)-(L-Arginino)succinate | cytoplasm | 6.3.4.5 | COBRAProtein216 [BT_3760] | -

Genes: COBRAProtein39, COBRAProtein46, COBRAProtein48, COBRAProtein66, COBRAProtein67, COBRAProtein213, COBRAProtein214, COBRAProtein216, COBRAProtein348, COBRAProtein238, COBRAProtein239, COBRAProtein240, COBRAProtein241, COBRAProtein237, COBRAProtein236, COBRAProtein235, COBRAProtein463, COBRAProtein561, COBRAProtein22, COBRAProtein785, COBRAProtein786, COBRAProtein787, COBRAProtein911

Subsystem: Arginine and Proline Metabolism